adenine salvage in an organism or community that the file does not name
Subsystem of GCA_042849935.1 (dienerlab/2026_strain_course), a genome-scale metabolic model of an organism or community that the file does not name. It holds 10 reactions and 4 genes.

1. Adenine aminohydrolase, EC 3.5.4.2
   H2O + H+ + Adenine => NH3 + HYXN  (cytosol)
   Genes: BAABZL010000001_1_4889 or BAABZL010000001_1_5815

2. IMP:diphosphate phospho-D-ribosyltransferase, EC 2.4.2.8
   PRPP + HYXN => PPi + H+ + IMP  (cytosol)

3. AMP:diphosphate phospho-D-ribosyltransferase, EC 2.4.2.7
   PRPP + Adenine => PPi + H+ + AMP  (cytosol)
   Genes: BAABZL010000001_1_5466

4. GMP:diphosphate 5-phospho-alpha-D-ribosyltransferase, EC 2.4.2.22
   PRPP + Guanine => PPi + H+ + GMP  (cytosol)
   Genes: BAABZL010000001_1_5466

5. XMP:pyrophosphate phosphoribosyltransferase, EC 2.4.2.22
   PRPP + XAN => PPi + H+ + XMP  (cytosol)
   Genes: BAABZL010000001_1_601

6. 1-(5'-Phosphoribosyl)-5-amino-4-imidazolecarboxamide:pyrophosphate phosphoribosyltransferase, EC 2.4.2.7
   PRPP + 5-Amino-4-imidazolecarboxyamide => PPi + H+ + AICAR  (cytosol)
   Genes: BAABZL010000001_1_5466

7. adenine phosphoribosyltransferase, EC 2.4.2.7
   PPi + H+ + AICAR <=> PRPP + C04051  (cytosol)
   Genes: BAABZL010000001_1_5466

8. 6-thioinosine 5'-monophosphate:diphosphate phospho-D-ribosyltransferase, EC 2.4.2.8
   PRPP + Mercaptopurine <=> PPi + 6-Thioinosine 5'-monophosphate  (cytosol)

9. 6-methylthiopurine 5'-monophosphate ribonucleotide:diphosphate phospho-D-ribosyltransferase, EC 2.4.2.8
   PRPP + 6-Methylmercaptopurine => PPi + 6-Methylthioinosine-5'-monophosphate  (cytosol)

10. 6-thioguanosine monophosphate:diphosphate phospho-D-ribosyltransferase, EC 2.4.2.8
   PRPP + Thioguanine <=> PPi + 6-Thioguanosine monophosphate  (cytosol)